Gut microbiome atlas model msp_0936c: Peptidoglycan biosynthesis
Organism: Helicobacter winghamensis (metagenomic species pangenome msp_0936c)
8 reactions.
The model file names no subsystems; reactions are grouped by the subsystem or pathway that their identifiers have in BiGG, VMH, KEGG or MetaCyc, so a group may be only a fragment of its pathway.

- ATP + Ala-Ala + UDP-N-acetylmuramoyl-L-alanyl-D-glutamyl-L-lysine => ADP + Phosphate + H+ + UDP-N-acetylmuramoyl-L-alanyl-D-glutamyl-L-lysyl-D-alanyl-D-alanine in the cytosol. UDP-N-acetylmuramoyl-L-alanyl-D-glutamyl-L-lysine:alanyl-D-alanine (EC 6.3.2.10), no gene assigned.
- ATP + Ala-Ala + UDP-N-acetylmuramoyl-L-alanyl-gamma-D-glutamyl-L-lysine => ADP + Phosphate + H+ + UDPMurAc(oyl-L-Ala-D-gamma-Glu-L-Lys-D-Ala-D-Ala) in the cytosol. UDP-N-acetylmuramoyl-L-alanyl-D-glutamyl-L-lysine:alanyl-D-alanine (EC 6.3.2.10), no gene assigned.
- Undecaprenylphosphate + UDPMurAc(oyl-L-Ala-D-gamma-Glu-L-Lys-D-Ala-D-Ala) <=> UMP + MurAc(oyl-L-Ala-D-gamma-Glu-L-Lys-D-Ala-D-Ala)-diphospho- undecaprenol in the cytosol. UDPMurAc(oyl-L-Ala-D-gamma-Glu-L-Lys-D-Ala-D-Ala):undecaprenyl- (EC 2.7.8.13), no gene assigned.
- Undecaprenylphosphate + UDP-N-acetylmuramoyl-L-alanyl-D-glutamyl-6-carboxy-L-lysyl-D-alanyl- D-alanine <=> UMP + Undecaprenyl-diphospho-N-acetylmuramoyl-L-alanyl-D-glutamyl-meso-2-6-diaminopimeloyl-D-alanyl-D-alanine in the cytosol. UDPMurAc(oyl-L-Ala-D-gamma-Glu-L-Lys-D-Ala-D-Ala):undecaprenyl- (EC 2.7.8.13), no gene assigned.
- UDP-N-acetylglucosamine + Undecaprenyl-diphospho-N-acetylmuramoyl-L-alanyl-D-glutamyl-meso-2-6-diaminopimeloyl-D-alanyl-D-alanine <=> UDP + Undecaprenyl-diphospho-N-acetylmuramoyl--N-acetylglucosamine-L-ala-D-glu-meso-2-6-diaminopimeloyl-D-ala-D-ala in the cytosol. UDP-N-acetylglucosamine-N-acetylmuramyl-(pentapeptide)pyrophosphoryl-undecaprenol N-acetylglucosamine transferase (EC 2.4.1.227), no gene assigned.
- UDP-N-acetylglucosamine + MurAc(oyl-L-Ala-D-gamma-Glu-L-Lys-D-Ala-D-Ala)-diphospho- undecaprenol <=> UDP + Undecaprenyl-diphospho-N-acetylmuramoyl-(N-acetylglucosamine)-L-alanyl-gamma-D-glutamyl-L-lysyl-D-alanyl-D-alanine in the cytosol. UDP-N-acetylglucosamine-N-acetylmuramyl-(pentapeptide)pyrophosphoryl-undecaprenol N-acetylglucosamine transferase (EC 2.4.1.227), no gene assigned.
- ATP + NH3 + Undecaprenyl-diphospho-N-acetylmuramoyl-(N-acetylglucosamine)-L-alanyl-gamma-D-glutamyl-L-lysyl-D-alanyl-D-alanine => ADP + Phosphate + H+ + Undecaprenyl-diphospho-N-acetylmuramoyl-(N-acetylglucosamine)-L-alanyl-D-isoglutaminyl-L-lysyl-D-alanyl-D-alanine in the cytosol. Undecaprenyl-diphospho-N-acetylmuramoyl-(N-acetylglucosamine)- (EC 6.3.1.2), no gene assigned.
- H2O + Bactoprenyl diphosphate => Phosphate + H+ + Undecaprenylphosphate in the cytosol. Undecaprenyl-diphosphate phosphohydrolase (EC 3.6.1.27), no gene assigned.